A KEGG organism pathway
Organism: Mesomycoplasma hyorhinis MCLD (Prokaryotes > Bacteria > Mycoplasmatota > Mesomycoplasma)
Derived from the reference map by orthology, which does not show that the pathway is active here.

Reaction sequence 1 (genes listed for only part of it):
1. ADP => dADP. dADP + Thioredoxin disulfide + H2O <=> Thioredoxin + ADP (R02017, EC 1.17.4.1). Catalysed by ribonucleoside-diphosphate reductase alpha chain: SRH_02295; ribonucleoside-diphosphate reductase beta chain: nrdF (SRH_02305).
2. dADP <=> dATP. Reaction R01137. No gene is listed for this step.
3. New starting compound: GDP => dGDP. dGDP + Thioredoxin disulfide + H2O <=> GDP + Thioredoxin (R02019, EC 1.17.4.1). Catalysed by ribonucleoside-diphosphate reductase alpha chain: SRH_02295; ribonucleoside-diphosphate reductase beta chain: nrdF.
4. dGDP <=> dGTP. Reaction R01857. No gene is listed for this step.
5. New starting compound: CDP => dCDP. dCDP + Thioredoxin disulfide + H2O <=> Thioredoxin + CDP (R02024, EC 1.17.4.1). Catalysed by ribonucleoside-diphosphate reductase alpha chain: SRH_02295; ribonucleoside-diphosphate reductase beta chain: nrdF.
6. dCDP <=> dCTP. Reaction R02326. No gene is listed for this step.
7. New starting compound: UDP <=> dUDP. dUDP + Thioredoxin disulfide + H2O <=> Thioredoxin + UDP (R02018, EC 1.17.4.1). Catalysed by ribonucleoside-diphosphate reductase alpha chain: SRH_02295; ribonucleoside-diphosphate reductase beta chain: nrdF.
8. dUDP <=> dUTP. Reaction R02331. No gene is listed for this step.

Reaction sequence 2 (genes listed for only part of it):
1. UMP <=> UDP. ATP + UMP <=> ADP + UDP (R00158, EC 2.7.4.22). Catalysed by uridylate kinase: pyrH (SRH_02730).
2. UDP <=> UTP. Reaction R00156. No gene is listed for this step.
3. UTP => CTP. ATP + UTP + Ammonia <=> ADP + Orthophosphate + CTP (R00571, EC 6.3.4.2). Catalysed by CTP synthase: pyrG (SRH_00555). Alternatively: ATP + UTP + L-Glutamine + H2O <=> ADP + Orthophosphate + CTP + L-Glutamate (R00573, EC 6.3.4.2). Catalysed by CTP synthase: pyrG.
4. CTP <=> CDP. Reaction R00570. No gene is listed for this step.

Reaction sequence 3 (genes listed for only part of it):
1. UDP <=> dUDP. Reaction R02018 (SRH_02295, nrdF), as in step 7 of reaction sequence 1.
2. dUDP <=> dUTP. Reaction R02331. No gene is listed for this step.
3. dUTP => dUMP. Reaction R02100. No gene is listed for this step.
4. dUMP => dTMP. dUMP + 5,10-Methylenetetrahydrofolate <=> Dihydrofolate + dTMP (R02101, EC 2.1.1.45). Catalysed by thymidylate synthase: thyA (SRH_02310).
5. dTMP => dTDP. ATP + dTMP <=> ADP + dTDP (R02094, EC 2.7.4.9). Catalysed by dTMP kinase: SRH_01570.
6. dTDP <=> dTTP. Reaction R02093. No gene is listed for this step.

Further reactions:
* Inosine <=> Hypoxanthine. Inosine + Orthophosphate <=> Hypoxanthine + alpha-D-Ribose 1-phosphate (R01863, EC 2.4.2.1). Catalysed by purine-nucleoside phosphorylase: SRH_02935.
* AMP <=> ADP. ATP + AMP <=> 2 ADP (R00127, EC 2.7.4.3). Catalysed by adenylate kinase: SRH_04025.
* GMP <=> GDP. ATP + GMP <=> ADP + GDP (R00332, EC 2.7.4.8). Catalysed by guanylate kinase: SRH_03810.
* Guanosine <=> Guanine. Guanosine + Orthophosphate <=> Guanine + alpha-D-Ribose 1-phosphate (R02147, EC 2.4.2.1). Catalysed by purine-nucleoside phosphorylase: SRH_02935.
* Adenine <=> AMP. AMP + Diphosphate <=> Adenine + 5-Phospho-alpha-D-ribose 1-diphosphate (R00190, EC 2.4.2.7). Catalysed by adenine phosphoribosyltransferase: SRH_03190.
* Hypoxanthine => IMP. IMP + Diphosphate <=> Hypoxanthine + 5-Phospho-alpha-D-ribose 1-diphosphate (R01132, EC 2.4.2.8). Catalysed by hypoxanthine phosphoribosyltransferase: SRH_01555.
* Deoxyguanosine <=> Guanine. Deoxyguanosine + Orthophosphate <=> Guanine + 2-Deoxy-D-ribose 1-phosphate (R01969, EC 2.4.2.1). Catalysed by purine-nucleoside phosphorylase: SRH_02935.
* Guanine => GMP. GMP + Diphosphate <=> Guanine + 5-Phospho-alpha-D-ribose 1-diphosphate (R01229, EC 2.4.2.8). Catalysed by hypoxanthine phosphoribosyltransferase: SRH_01555.
* dGMP <=> dGDP. ATP + dGMP <=> ADP + dGDP (R02090, EC 2.7.4.8). Catalysed by guanylate kinase: SRH_03810.
* Uracil => UMP. UMP + Diphosphate <=> Uracil + 5-Phospho-alpha-D-ribose 1-diphosphate (R00966, EC 2.4.2.9). Catalysed by uracil phosphoribosyltransferase: upp (SRH_02950).
* Uridine <=> Uracil. Uridine + Orthophosphate <=> Uracil + alpha-D-Ribose 1-phosphate (R01876, EC 2.4.2.2). Catalysed by pyrimidine-nucleoside phosphorylase: SRH_02940.
* CMP <=> CDP. ATP + CMP <=> ADP + CDP (R00512, EC 2.7.4.25). Catalysed by CMP/dCMP kinase: SRH_01780.
* Cytidine => Uridine. Cytidine + H2O <=> Uridine + Ammonia (R01878, EC 3.5.4.5). Catalysed by cytidine deaminase: SRH_00340.
* Cytidine <=> Cytosine. Cytidine + Orthophosphate <=> Cytosine + alpha-D-Ribose 1-phosphate (R02296, EC 2.4.2.2). Catalysed by pyrimidine-nucleoside phosphorylase: SRH_02940.
* dCMP => dUMP. dCMP + H2O <=> dUMP + Ammonia (R01663, EC 3.5.4.12). Catalysed by dCMP deaminase: SRH_02915.
* dUMP => dUDP. ATP + dUMP <=> ADP + dUDP (R02098, EC 2.7.4.9). Catalysed by dTMP kinase: SRH_01570.
* Deoxyuridine => dUMP. ATP + Deoxyuridine <=> ADP + dUMP (R02099, EC 2.7.1.21). Catalysed by thymidine kinase: SRH_02630.
* dCMP <=> dCDP. ATP + dCMP <=> ADP + dCDP (R01665, EC 2.7.4.25). Catalysed by CMP/dCMP kinase: SRH_01780.
* Deoxycytidine => Deoxyuridine. Deoxycytidine + H2O <=> Deoxyuridine + Ammonia (R02485, EC 3.5.4.5). Catalysed by cytidine deaminase: SRH_00340.
* Thymidine => dTMP. ATP + Thymidine <=> ADP + dTMP (R01567, EC 2.7.1.21). Catalysed by thymidine kinase: SRH_02630.
* Thymidine <=> Thymine. Thymidine + Orthophosphate <=> Thymine + 2-Deoxy-D-ribose 1-phosphate (R01570, EC 2.4.2.2). Catalysed by pyrimidine-nucleoside phosphorylase: SRH_02940.
* Adenosine <=> Adenine. Adenosine + Orthophosphate <=> Adenine + alpha-D-Ribose 1-phosphate (R01561, EC 2.4.2.1). Catalysed by purine-nucleoside phosphorylase: SRH_02935.
* Xanthine => Xanthosine 5'-phosphate. Xanthosine 5'-phosphate + Diphosphate <=> Xanthine + 5-Phospho-alpha-D-ribose 1-diphosphate (R02142, EC 2.4.2.8). Catalysed by hypoxanthine phosphoribosyltransferase: SRH_01555.
* Xanthosine <=> Xanthine. Xanthosine + Orthophosphate <=> Xanthine + alpha-D-Ribose 1-phosphate (R02297, EC 2.4.2.1). Catalysed by purine-nucleoside phosphorylase: SRH_02935.
* Deoxyinosine <=> Hypoxanthine. Deoxyinosine + Orthophosphate <=> Hypoxanthine + 2-Deoxy-D-ribose 1-phosphate (R02748, EC 2.4.2.1). Catalysed by purine-nucleoside phosphorylase: SRH_02935.
* dAMP <=> dADP. ATP + dAMP <=> ADP + dADP (R01547, EC 2.7.4.3). Catalysed by adenylate kinase: SRH_04025.
* Deoxyadenosine <=> Adenine. Deoxyadenosine + Orthophosphate <=> Adenine + 2-Deoxy-D-ribose 1-phosphate (R02557, EC 2.4.2.1). Catalysed by purine-nucleoside phosphorylase: SRH_02935.

The pathway described above: Nucleotide metabolism - Mesomycoplasma hyorhinis MCLD
KEGG pathway mhm01232
Class: Pathway map
